One subsystem of AGORA2 Providencia alcalifaciens PAL 1, a genome-scale metabolic model of Providencia alcalifaciens PAL 1, version 2.01: 3 reactions and 5 genes.
Reactions are grouped by the subsystem they have in other AGORA2 strains.

1. Superoxide Dismutase, EC 1.15.1.1
   2 H+ + 2 superoxide => Hydrogen peroxide + O2  (cytoplasm)
   Genes: HMPREF1566_RS05540 or HMPREF1566_RS03505 or HMPREF1566_RS04915

2. hydrogen peroxide reductase (thioredoxin), EC 1.11.1.7
   Hydrogen peroxide + Reduced thioredoxin => 2 H2O + Oxidized thioredoxin  (cytoplasm)
   Genes: HMPREF1566_RS02660

3. Hydrogen-Peroxide:Hydrogen-Peroxide Oxidoreductase Ec:1.11.1.6
   2 Hydrogen peroxide => 2 H2O + O2  (cytoplasm)
   Genes: HMPREF1566_RS01545

Genes: HMPREF1566_RS05540, HMPREF1566_RS03505, HMPREF1566_RS04915, HMPREF1566_RS02660, HMPREF1566_RS01545

Subsystem: ROS detoxification